L-homocysteine biosynthesis in an organism or community that the file does not name
Subsystem of C_acetobutylicum (DriesClose/Validation-PaRMMoSaHN), a genome-scale metabolic model of an organism or community that the file does not name. It holds 4 reactions and 8 genes.

- Acetyl-CoA + L-Homoserine → CoA + O-Acetyl-L-homoserine in the cytosol. Acetyl-CoA:L-homoserine O-acetyltransferase (EC 2.3.1.31), encoded by BCPNCO_09420.
- MTTL + O-Acetyl-L-homoserine → H+ + L-Methionine + Acetate in the cytosol. O-acetyl-L-homoserine:methanethiol 3-amino-3-carboxypropyltransferase (EC 2.5.1.49), encoded by BCPNCO_00570 or BCPNCO_02180 or BCPNCO_02185 or BCPNCO_04915 or BCPNCO_14250.
- O-Acetyl-L-homoserine + H2S → Acetate + Homocysteine in the cytosol. O-acetyl-L-homoserine:hydrogen sulfide S-(3-amino-3-carboxypropyl)transferase (EC 2.5.1.49), encoded by BCPNCO_00570 or BCPNCO_02180 or BCPNCO_02185 or BCPNCO_04915 or BCPNCO_14250.
- O-Acetyl-L-serine + H2S2O3 + trdrd → H+ + Acetate + L-Cysteine + Sulfite + trdox in the cytosol. O3-acetyl-L-serine:thiosulfate 2-amino-2-carboxyethyltransferase (reducing, L-cysteine-forming) (EC 2.5.1.49), encoded by BCPNCO_00570 or BCPNCO_02180 or BCPNCO_02185 or BCPNCO_04915 or BCPNCO_04920 or BCPNCO_11455 or BCPNCO_14250.

Genes: BCPNCO_00570, BCPNCO_02180, BCPNCO_02185, BCPNCO_04915, BCPNCO_14250, BCPNCO_09420, BCPNCO_04920, BCPNCO_11455